# Homologous recombination - Synechococcus sp. KORDI-52
KEGG pathway synd03440
Organism: Synechococcus sp. KORDI-52 (Prokaryotes > Bacteria > Cyanobacteriota > Synechococcus)
The steps and any description are KEGG's general ones. This genome's genes are matched to them by orthology.
Class: Genetic Information Processing > Replication and repair

Homologous recombination (HR) is essential for the accurate repair of DNA double-strand breaks (DSBs), potentially lethal lesions. HR takes place in the late S-G2 phase of the cell cycle and involves the generation of a single-stranded region of DNA, followed by strand invasion, formation of a Holliday junction, DNA synthesis using the intact strand as a template, branch migration and resolution. It is investigated that RecA/Rad51 family proteins play a central role. The breast cancer susceptibility protein Brca2 and the RecQ helicase BLM (Bloom syndrome mutated) are tumor suppressors that maintain genome integrity, at least in part, through HR.

## Genes
KR52_09900: single-stranded DNA-binding protein [K07462; EC 3.1.-.-]
KR52_01930: single-stranded DNA-binding protein [K03111]
KR52_00460: DNA replication protein RecF [K03629]
KR52_06200: DNA repair protein RecO [K03584]
KR52_08025: hypothetical protein [K06187]
KR52_00525: recombinase RecA [K03553]
KR52_10785: Holliday junction DNA helicase RuvA [K03550]
ruvB (KR52_01860): Holliday junction DNA helicase RuvB [K03551; EC 5.6.2.4]
KR52_06510: Holliday junction resolvase [K01159; EC 3.1.21.10]
KR52_10505: ATP-dependent DNA helicase RecG [K03655; EC 5.6.2.4]
KR52_07960: ATPase AAA [K03582; EC 3.1.11.5]
KR52_07950: exodeoxyribonuclease V subunit gamma [K03583; EC 3.1.11.5]
KR52_07965: ATPase AAA [K03581; EC 3.1.11.5]
dnaE (KR52_10800): DNA polymerase III subunit alpha [K02337; EC 2.7.7.7]
KR52_02465: DNA polymerase III subunit beta [K02338; EC 2.7.7.7]
KR52_02165: DNA polymerase III subunit gamma/tau [K02343; EC 2.7.7.7]
KR52_02115: DNA polymerase III subunit delta [K02340; EC 2.7.7.7]
KR52_04195: DNA polymerase III subunit delta' [K02341; EC 2.7.7.7]
KR52_10925: DNA polymerase III subunit epsilon [K02342; EC 2.7.7.7]
KR52_13540: primosomal protein N' [K04066; EC 5.6.2.4]
